AGORA2 Acinetobacter baumannii AB 1594 8: Transport, periplasmatic (part 2 of 2)
Organism: Acinetobacter baumannii AB 1594 8
306 reactions.

reaction | equation | compartment | EC | gene rule | PMID
GLYPHEabcpp: Glycyl-L-phenylalanine transport via ABC system, periplasmatic | ATP [cytosol] + Glycylphenylalanine [periplasm] + H2O [cytosol] → ADP [cytosol] + Glycylphenylalanine [cytosol] + H+ [cytosol] + phosphate [cytosol] | several | - | - | -
GLYPROtex: Glycylproline diffusion extracellular to periplasm | Glycylproline [extracellular space] ⇌ Glycylproline [periplasm] | several | - | - | -
GLYPROabcpp: Glycyl-L-proline transport via ABC system, periplasmatic | ATP [cytosol] + Glycylproline [periplasm] + H2O [cytosol] → ADP [cytosol] + Glycylproline [cytosol] + H+ [cytosol] + phosphate [cytosol] | several | - | - | -
GLYTYRtex: Glycyl-L-tyrosine diffusion extracellular to periplasm | Glycyl-L-tyrosine [extracellular space] ⇌ Glycyl-L-tyrosine [periplasm] | several | - | - | -
GLYTYRabcpp: Glycyl-L-tyrosine transport via ABC system, periplasmatic | ATP [cytosol] + Glycyl-L-tyrosine [periplasm] + H2O [cytosol] → ADP [cytosol] + Glycyl-L-tyrosine [cytosol] + H+ [cytosol] + phosphate [cytosol] | several | - | - | -
GLYtex: Glycine diffusion extracellular to periplasm | Glycine [extracellular space] ⇌ Glycine [periplasm] | several | - | - | -
GLYt2rpp: Glycine Reversible Transport via Proton Symport, periplasmatic | Glycine [periplasm] + H+ [periplasm] ⇌ Glycine [cytosol] + H+ [cytosol] | several | - | - | -
H2Otex: Water diffusion extracellular to periplasm | H2O [extracellular space] ⇌ H2O [periplasm] | several | - | - | -
H2Otpp: H2O Transport via Diffusion, periplasmatic | H2O [periplasm] ⇌ H2O [cytosol] | several | - | - | -
HC00319tex: Malonate diffusion extracellular to periplasm | Malonate [extracellular space] ⇌ Malonate [periplasm] | several | - | - | -
MALNtpp: Transport of malonate [extraorganism-cytosol](secondary symport), periplasmatic | Malonate [periplasm] + Sodium [periplasm] ⇌ Malonate [cytosol] + Sodium [cytosol] | several | - | - | -
HDCAtex: Hexadecanoate (n-C16:0) diffusion extracellular to periplasm | Hexadecanoate (n-C16:0) [extracellular space] ⇌ Hexadecanoate (n-C16:0) [periplasm] | several | - | - | -
HDCAt2pp: Hexadecanoate transport via proton symport, periplasmatic | H+ [periplasm] + Hexadecanoate (n-C16:0) [periplasm] → H+ [cytosol] + Hexadecanoate (n-C16:0) [cytosol] | several | - | - | -
HEXStex: hexanesulfonate diffusion extracellular to periplasm | hexanesulfonate [extracellular space] ⇌ hexanesulfonate [periplasm] | several | - | - | -
HEXSabcpp: hexanesulfonate transport via ABC system, periplasmatic | ATP [cytosol] + H2O [cytosol] + hexanesulfonate [periplasm] → ADP [cytosol] + H+ [cytosol] + hexanesulfonate [cytosol] + phosphate [cytosol] | several | - | - | -
HG2abcpp: Mercury (Hg+2) ABC transporter, periplasmatic | ATP [cytosol] + H2O [cytosol] + Hg2+ [cytosol] → ADP [cytosol] + H+ [cytosol] + Hg2+ [periplasm] + phosphate [cytosol] | several | - | - | -
HG2tex: Hg2+ diffusion extracellular to periplasm | Hg2+ [extracellular space] ⇌ Hg2+ [periplasm] | several | - | - | -
HIS_Ltex: L-histidine diffusion extracellular to periplasm | L-histidine [extracellular space] ⇌ L-histidine [periplasm] | several | - | - | -
HISCAT1pp: Transport of L-Histidine by Y+ Transporter, periplasmatic | L-histidine [cytosol] ⇌ L-histidine [periplasm] | several | - | - | -
HISt2pp: L histidine transport in via proton symport, periplasmatic | H+ [periplasm] + L-histidine [periplasm] → H+ [cytosol] + L-histidine [cytosol] | several | - | - | -
HXANtex: Hypoxanthine diffusion extracellular to periplasm | Hypoxanthine [extracellular space] ⇌ Hypoxanthine [periplasm] | several | - | - | -
HYXNtpp: Hypoxanthine Transport, periplasmatic | Hypoxanthine [periplasm] ⇌ Hypoxanthine [cytosol] | several | - | - | -
Htex: proton diffusion extracellular to periplasm | H+ [extracellular space] ⇌ H+ [periplasm] | several | - | - | -
ILE_Ltex: L-isoleucine diffusion extracellular to periplasm | L-isoleucine [extracellular space] ⇌ L-isoleucine [periplasm] | several | - | - | -
ILEt2rpp: L-isoleucine reversible transport via proton symport, periplasmatic | H+ [periplasm] + L-isoleucine [periplasm] ⇌ H+ [cytosol] + L-isoleucine [cytosol] | several | - | - | -
ISETACtex: Isethionic acid diffusion extracellular to periplasm | Isethionic acid [extracellular space] ⇌ Isethionic acid [periplasm] | several | - | - | -
ISETACabcpp: isethionate transport via ABC system, periplasmatic | ATP [cytosol] + H2O [cytosol] + Isethionic acid [periplasm] → ADP [cytosol] + H+ [cytosol] + Isethionic acid [cytosol] + phosphate [cytosol] | several | - | - | -
LAC_Dtex: D-lactate diffusion extracellular to periplasm | D-lactate [extracellular space] ⇌ D-lactate [periplasm] | several | - | - | -
D_LACt2pp: D-Lactate Transport via Proton Symport, periplasmatic | H+ [periplasm] + D-lactate [periplasm] ⇌ H+ [cytosol] + D-lactate [cytosol] | several | - | - | -
LAC_Ltex: L-lactate diffusion extracellular to periplasm | L-lactate [extracellular space] ⇌ L-lactate [periplasm] | several | - | - | -
L_LACt2rpp: L-Lactate Reversible Transport via Proton Symport, periplasmatic | H+ [periplasm] + L-lactate [periplasm] ⇌ H+ [cytosol] + L-lactate [cytosol] | several | - | - | -
LCYSTtex: L-cysteate(1-) diffusion extracellular to periplasm | L-cysteate(1-) [extracellular space] ⇌ L-cysteate(1-) [periplasm] | several | - | - | -
LCYSTabcpp: L-cysteate transport via ABC system, periplasmatic | L-cysteate(1-) [periplasm] + ATP [cytosol] + H2O [cytosol] → L-cysteate(1-) [cytosol] + ADP [cytosol] + H+ [cytosol] + phosphate [cytosol] | several | - | - | -
LEU_Ltex: L-leucine diffusion extracellular to periplasm | L-leucine [extracellular space] ⇌ L-leucine [periplasm] | several | - | - | -
LEUt2rpp: L-leucine reversible transport via proton symport, periplasmatic | H+ [periplasm] + L-leucine [periplasm] ⇌ H+ [cytosol] + L-leucine [cytosol] | several | - | - | -
LYS_Ltex: L-lysine diffusion extracellular to periplasm | L-lysine [extracellular space] ⇌ L-lysine [periplasm] | several | - | - | -
LYSt3pp: L-lysine transport out via proton antiport (cytoplasm to extracellular), periplasmatic | H+ [periplasm] + L-lysine [cytosol] → H+ [cytosol] + L-lysine [periplasm] | several | - | - | -
MALTtex: Maltose diffusion extracellular to periplasm | Maltose [extracellular space] ⇌ Maltose [periplasm] | several | - | - | -
MALTptspp: maltose transport via PEP:Pyr PTS, periplasmatic | Maltose [periplasm] + Phosphoenolpyruvate [cytosol] → Maltose 6-phosphate [cytosol] + Pyruvate [cytosol] | several | - | - | -
MAL_Ltex: (S)-malate(2-) diffusion extracellular to periplasm | L-malate [extracellular space] ⇌ L-malate [periplasm] | several | - | - | -
MALt2_2pp: Malate transport via proton symport (2 H), periplasmatic | 2 H+ [periplasm] + L-malate [periplasm] → 2 H+ [cytosol] + L-malate [cytosol] | several | - | - | -
MALt2rpp: L-malate reversible transport via proton symport, periplasmatic | H+ [periplasm] + L-malate [periplasm] ⇌ H+ [cytosol] + L-malate [cytosol] | several | - | - | -
MANtex: D-Mannose diffusion extracellular to periplasm | D-Mannose [extracellular space] ⇌ D-Mannose [periplasm] | several | - | - | -
MANptspp: D-mannose transport via PEP:Pyr PTS, periplasmatic | D-Mannose [periplasm] + Phosphoenolpyruvate [cytosol] → D-Mannose 6-phosphate [cytosol] + Pyruvate [cytosol] | several | - | - | -
MEOHtex: methanol diffusion extracellular to periplasm | methanol [extracellular space] ⇌ methanol [periplasm] | several | - | - | -
MEOHt2pp: Methanol Diffusion, periplasmatic | methanol [periplasm] ⇌ methanol [cytosol] | several | - | - | -
METALAtex: L-methionyl-L-alanine diffusion extracellular to periplasm | L-methionyl-L-alanine [extracellular space] ⇌ L-methionyl-L-alanine [periplasm] | several | - | - | -
METALAabcpp: L-methionyl-L-alanine transport via ABC system, periplasmatic | ATP [cytosol] + H2O [cytosol] + L-methionyl-L-alanine [periplasm] → ADP [cytosol] + H+ [cytosol] + L-methionyl-L-alanine [cytosol] + phosphate [cytosol] | several | - | - | -
METSOX_R_Ltex: L-methionine-R-sulfoxide diffusion extracellular to periplasm | L-methionine-R-sulfoxide [extracellular space] ⇌ L-methionine-R-sulfoxide [periplasm] | several | - | - | -
METSOX2abcpp: L-methionine R-oxide transport via ABC system, periplasmatic | ATP [cytosol] + H2O [cytosol] + L-methionine-R-sulfoxide [periplasm] → ADP [cytosol] + H+ [cytosol] + L-methionine-R-sulfoxide [cytosol] + phosphate [cytosol] | several | - | - | -
METSOX_S_Ltex: L-Methionine Sulfoxide diffusion extracellular to periplasm | L-Methionine Sulfoxide [extracellular space] ⇌ L-Methionine Sulfoxide [periplasm] | several | - | - | -
METSOX1abcpp: L-methionine S-oxide transport via ABC system, periplasmatic | ATP [cytosol] + H2O [cytosol] + L-Methionine Sulfoxide [periplasm] → ADP [cytosol] + H+ [cytosol] + L-Methionine Sulfoxide [cytosol] + phosphate [cytosol] | several | - | - | -
MET_Dtex: D-Methionine diffusion extracellular to periplasm | D-Methionine [extracellular space] ⇌ D-Methionine [periplasm] | several | - | - | -
METDabcpp: D-methionine transport via ABC system, periplasmatic | ATP [cytosol] + H2O [cytosol] + D-Methionine [periplasm] → ADP [cytosol] + H+ [cytosol] + D-Methionine [cytosol] + phosphate [cytosol] | several | - | - | -
MET_Ltex: L-methionine diffusion extracellular to periplasm | L-methionine [extracellular space] ⇌ L-methionine [periplasm] | several | - | - | -
METabcpp: L-methionine transport via ABC system, periplasmatic | ATP [cytosol] + H2O [cytosol] + L-methionine [periplasm] → ADP [cytosol] + H+ [cytosol] + L-methionine [cytosol] + phosphate [cytosol] | several | - | - | -
MG2tex: magnesium diffusion extracellular to periplasm | magnesium [extracellular space] ⇌ magnesium [periplasm] | several | - | - | -
MG2abcpp: magnesium transport via ABC system, periplasmatic | ATP [cytosol] + H2O [cytosol] + magnesium [periplasm] → ADP [cytosol] + H+ [cytosol] + magnesium [cytosol] + phosphate [cytosol] | several | - | - | -
MGt5pp: magnesium transport in/out via permease (no H+), periplasmatic | magnesium [cytosol] ⇌ magnesium [periplasm] | several | - | - | -
MK8tpp: Menaquinone Secretion/ Uptake (Menaquinone 8), periplasmatic | Menaquinone 8 [cytosol] ⇌ Menaquinone 8 [periplasm] | several | - | - | -
MQN8tex: Menaquinone 8 diffusion extracellular to periplasm | Menaquinone 8 [extracellular space] ⇌ Menaquinone 8 [periplasm] | several | - | - | -
MN2tex: Mn2+ diffusion extracellular to periplasm | Mn2+ [extracellular space] ⇌ Mn2+ [periplasm] | several | - | - | -
MNt2pp: manganese transport in via proton symport, periplasmatic | H+ [periplasm] + Mn2+ [periplasm] → H+ [cytosol] + Mn2+ [cytosol] | several | - | - | -
MNLtex: D-Mannitol diffusion extracellular to periplasm | D-Mannitol [extracellular space] ⇌ D-Mannitol [periplasm] | several | - | - | -
MNLptspp: mannitol transport via PEP:Pyr PTS, periplasmatic | D-Mannitol [periplasm] + Phosphoenolpyruvate [cytosol] → D-Mannitol 1-phosphate [cytosol] + Pyruvate [cytosol] | several | - | - | -
MOPStex: 3-(n-Morpholino)Propanesulfonic Acid diffusion extracellular to periplasm | 3-(n-Morpholino)Propanesulfonic Acid [extracellular space] ⇌ 3-(n-Morpholino)Propanesulfonic Acid [periplasm] | several | - | - | -
MOPSabcpp: MOPS transport via ABC system, periplasmatic | ATP [cytosol] + H2O [cytosol] + 3-(n-Morpholino)Propanesulfonic Acid [periplasm] → ADP [cytosol] + H+ [cytosol] + 3-(n-Morpholino)Propanesulfonic Acid [cytosol] + phosphate [cytosol] | several | - | - | -
MSO3tex: methanesulfonate diffusion extracellular to periplasm | methanesulfonate [extracellular space] ⇌ methanesulfonate [periplasm] | several | - | - | -
MSO3abcpp: methanesulfonate transport via ABC system (periplasm), periplasmatic | ATP [cytosol] + H2O [cytosol] + methanesulfonate [periplasm] → ADP [cytosol] + H+ [cytosol] + methanesulfonate [cytosol] + phosphate [cytosol] | several | - | - | -
NA1tex: Sodium diffusion extracellular to periplasm | Sodium [extracellular space] ⇌ Sodium [periplasm] | several | - | - | -
NACtex: Nicotinate diffusion extracellular to periplasm | Nicotinate [extracellular space] ⇌ Nicotinate [periplasm] | several | - | - | -
NACUPpp: Uptake of Nicotinic Acid , periplasmatic | Nicotinate [periplasm] → Nicotinate [cytosol] | several | - | - | -
NCHLPHNCLtex: Nitrosochloramphenicol diffusion extracellular to periplasm | Nitrosochloramphenicol [extracellular space] ⇌ Nitrosochloramphenicol [periplasm] | several | - | - | -
tNCAPpp: Nitrosochloramphenicol transport, reversible, hypothetical reaction, periplasmatic | Nitrosochloramphenicol [periplasm] ⇌ Nitrosochloramphenicol [cytosol] | several | - | - | -
NH4tbpp: Transport of Ammonium ion, periplasmatic | Ammonium [periplasm] ⇌ Ammonium [cytosol] | several | - | - | -
NH4tex: Ammonium diffusion extracellular to periplasm | Ammonium [extracellular space] ⇌ Ammonium [periplasm] | several | - | - | -
NO2tex: Nitrite diffusion extracellular to periplasm | Nitrite [extracellular space] ⇌ Nitrite [periplasm] | several | - | - | -
NO3tex: Nitrate diffusion extracellular to periplasm | Nitrate [extracellular space] ⇌ Nitrate [periplasm] | several | - | - | -
NO3abcpp: nitrate transport via ABC system, periplasmatic | ATP [cytosol] + H2O [cytosol] + Nitrate [periplasm] → ADP [cytosol] + H+ [cytosol] + Nitrate [cytosol] + phosphate [cytosol] | several | 3.6.3.26 | - | -
NO3t2pp: nitrate transport in via proton symport, periplasmatic | H+ [periplasm] + Nitrate [periplasm] → H+ [cytosol] + Nitrate [cytosol] | several | - | - | -
NZPtex: Nitrazepam, Benzalin, Neozepam diffusion extracellular to periplasm | Nitrazepam, Benzalin, Neozepam [extracellular space] ⇌ Nitrazepam, Benzalin, Neozepam [periplasm] | several | - | - | -
tNZPpp: Nitrazepam transport, reversible, hypothetical reaction, periplasmatic | Nitrazepam, Benzalin, Neozepam [periplasm] ⇌ Nitrazepam, Benzalin, Neozepam [cytosol] | several | - | - | -
O2t5ipp: O2 transport in via diffusion, periplasmatic | O2 [periplasm] → O2 [cytosol] | several | - | - | -
O2tex: O2 diffusion extracellular to periplasm | O2 [extracellular space] ⇌ O2 [periplasm] | several | - | - | -
OCDCAtex: octadecanoate (n-C18:0) diffusion extracellular to periplasm | octadecanoate (n-C18:0) [extracellular space] ⇌ octadecanoate (n-C18:0) [periplasm] | several | - | - | -
OCDCAt2pp: Octadecanoate transport via proton symport, periplasmatic | H+ [periplasm] + octadecanoate (n-C18:0) [periplasm] → H+ [cytosol] + octadecanoate (n-C18:0) [cytosol] | several | - | - | -
OXAtepp: Oxalate secretion by diffusion, periplasmatic | oxalate(2-) [cytosol] → oxalate(2-) [periplasm] | several | - | - | -
OXAtex: oxalate(2-) diffusion extracellular to periplasm | oxalate(2-) [extracellular space] ⇌ oxalate(2-) [periplasm] | several | - | - | -
PACtex: phenylacetate diffusion extracellular to periplasm | phenylacetate [extracellular space] ⇌ phenylacetate [periplasm] | several | - | - | -
PACt2rpp: phenylacetate transport in via proton symporter, periplasmatic | H+ [periplasm] + phenylacetate [periplasm] ⇌ H+ [cytosol] + phenylacetate [cytosol] | several | - | - | -
PBtex: Lead diffusion extracellular to periplasm | Lead [extracellular space] ⇌ Lead [periplasm] | several | - | - | -
PBtpp: Lead (Pb+2) ABC transporter, periplasmatic | ATP [cytosol] + H2O [cytosol] + Lead [cytosol] → ADP [cytosol] + H+ [cytosol] + Lead [periplasm] + phosphate [cytosol] | several | - | - | -
PHEMEtex: Protoheme diffusion extracellular to periplasm | Protoheme [extracellular space] ⇌ Protoheme [periplasm] | several | - | - | -
HEMEtipp: Heme transport via ABC system, periplasmatic | ATP [cytosol] + H2O [cytosol] + Protoheme [periplasm] → ADP [cytosol] + H+ [cytosol] + Protoheme [cytosol] + phosphate [cytosol] | several | - | - | -
PHE_Ltex: L-phenylalanine diffusion extracellular to periplasm | L-phenylalanine [extracellular space] ⇌ L-phenylalanine [periplasm] | several | - | - | -
PHEt2pp: L-phenylalanine transport via proton symport, periplasmatic | H+ [periplasm] + L-phenylalanine [periplasm] → H+ [cytosol] + L-phenylalanine [cytosol] | several | - | - | -
PHEtecpp: Transport of L-Phenylalanine  via Diffusion, periplasmatic | L-phenylalanine [periplasm] ⇌ L-phenylalanine [cytosol] | several | - | - | -
PHPYRtex: keto-phenylpyruvate diffusion extracellular to periplasm | keto-phenylpyruvate [extracellular space] ⇌ keto-phenylpyruvate [periplasm] | several | - | - | -
PHPYRt2rpp: Phenylpyruvate transport in via proton symport reversible, periplasmatic | H+ [periplasm] + keto-phenylpyruvate [periplasm] ⇌ H+ [cytosol] + keto-phenylpyruvate [cytosol] | several | - | - | -
PIMEtex: Pimelate diffusion extracellular to periplasm | Pimelate [extracellular space] ⇌ Pimelate [periplasm] | several | - | - | -
PIMEtrpp: pimelate transport via diffusion, reversible, periplasmatic | Pimelate [periplasm] ⇌ Pimelate [cytosol] | several | - | - | -
PIabcpp: phosphate transport via ABC system, periplasmatic | ATP [cytosol] + H2O [cytosol] + phosphate [periplasm] → ADP [cytosol] + H+ [cytosol] + 2 phosphate [cytosol] | several | - | - | -
PIt6bipp: PIt6b irreversible, periplasmatic | H+ [periplasm] + phosphate [periplasm] → H+ [cytosol] + phosphate [cytosol] | several | - | - | -
PIt7irpp: PIt7ir, periplasmatic | 3 Sodium [periplasm] + phosphate [periplasm] → 3 Sodium [cytosol] + phosphate [cytosol] | several | - | - | -
PItex: hydrogenphosphate diffusion extracellular to periplasm | phosphate [extracellular space] ⇌ phosphate [periplasm] | several | - | - | -
PNTO_Rtex: (R)-Pantothenate diffusion extracellular to periplasm | (R)-Pantothenate [extracellular space] ⇌ (R)-Pantothenate [periplasm] | several | - | - | -
PNTOt4pp: Pantothenate sodium symporter, periplasmatic | Sodium [periplasm] + (R)-Pantothenate [periplasm] → Sodium [cytosol] + (R)-Pantothenate [cytosol] | several | - | - | -
PPIt2epp: Diphosphate export via proton symport, periplasmatic | H+ [cytosol] + Diphosphate [cytosol] → H+ [periplasm] + Diphosphate [periplasm] | several | - | - | -
PPItex: Diphosphate diffusion extracellular to periplasm | Diphosphate [extracellular space] ⇌ Diphosphate [periplasm] | several | - | - | -
PRO_Ltex: L-proline diffusion extracellular to periplasm | L-proline [extracellular space] ⇌ L-proline [periplasm] | several | - | - | -
PROPAT4tepp: Transport of Proline via Pat4, periplasmatic | L-proline [periplasm] ⇌ L-proline [cytosol] | several | - | - | -
PROabcpp: L-proline transport via ABC system, periplasmatic | ATP [cytosol] + H2O [cytosol] + L-proline [periplasm] → ADP [cytosol] + H+ [cytosol] + phosphate [cytosol] + L-proline [cytosol] | several | - | - | -
PROt2pp: L proline transport in via proton symport, periplasmatic | H+ [periplasm] + L-proline [periplasm] → H+ [cytosol] + L-proline [cytosol] | several | - | - | -
PROt4pp: Na+/Proline-L Symporter, periplasmatic | Sodium [periplasm] + L-proline [periplasm] → Sodium [cytosol] + L-proline [cytosol] | several | - | - | -
RIBFLVtex: Riboflavin diffusion extracellular to periplasm | Riboflavin [extracellular space] ⇌ Riboflavin [periplasm] | several | - | - | -
RIBFLVt2rpp: riboflavin transport in via proton symport reversible, periplasmatic | H+ [periplasm] + Riboflavin [periplasm] ⇌ H+ [cytosol] + Riboflavin [cytosol] | several | - | - | -
SALCNtex: Salicin diffusion extracellular to periplasm | Salicin [extracellular space] ⇌ Salicin [periplasm] | several | - | - | -
SALCptspp: salicin transport via PEP:Pyr PTS, periplasmatic | Phosphoenolpyruvate [cytosol] + Salicin [periplasm] → Pyruvate [cytosol] + Salicin 6-phosphate [cytosol] | several | - | - | -
SBT_Dtex: D-glucitol diffusion extracellular to periplasm | D-glucitol [extracellular space] ⇌ D-glucitol [periplasm] | several | - | - | -
SBTptspp: D sorbitol transport via PEPPyr PTS, periplasmatic | Phosphoenolpyruvate [cytosol] + D-glucitol [periplasm] → Pyruvate [cytosol] + D-Sorbitol 6-phosphate [cytosol] | several | - | - | -
SER_Dtex: D-serine diffusion extracellular to periplasm | D-serine [extracellular space] ⇌ D-serine [periplasm] | several | - | - | -
DSERt2rpp: d_Serine transport via proton symport, periplasmatic | H+ [periplasm] + D-serine [periplasm] ⇌ H+ [cytosol] + D-serine [cytosol] | several | - | - | -
SER_Ltex: L-serine diffusion extracellular to periplasm | L-serine [extracellular space] ⇌ L-serine [periplasm] | several | - | - | -
SERt2rpp: L-serine reversible transport via proton symport, periplasmatic | H+ [periplasm] + L-serine [periplasm] ⇌ H+ [cytosol] + L-serine [cytosol] | several | - | - | -
SO4tex: sulfate diffusion extracellular to periplasm | sulfate [extracellular space] ⇌ sulfate [periplasm] | several | - | - | -
SO4t2pp: sulfate transport in via proton symport, periplasmatic | H+ [periplasm] + sulfate [periplasm] ⇌ H+ [cytosol] + sulfate [cytosol] | several | - | - | -
SULabcpp: sulfate transport via ABC system, periplasmatic | ATP [cytosol] + H2O [cytosol] + sulfate [periplasm] → ADP [cytosol] + H+ [cytosol] + phosphate [cytosol] + sulfate [cytosol] | several | 3.6.3.25 | - | -
SPMDtex: Spermidine diffusion extracellular to periplasm | Spermidine [extracellular space] ⇌ Spermidine [periplasm] | several | - | - | -
SPMDabcpp: spermidine transport via ABC system, periplasmatic | ATP [cytosol] + H2O [cytosol] + Spermidine [periplasm] → ADP [cytosol] + H+ [cytosol] + phosphate [cytosol] + Spermidine [cytosol] | several | 3.6.3.31 | - | -
SUCCtex: Succinate diffusion extracellular to periplasm | Succinate [extracellular space] ⇌ Succinate [periplasm] | several | - | - | -
SUCCt2_2pp: succinate transport via proton symport (2 H), periplasmatic | 2 H+ [periplasm] + Succinate [periplasm] → 2 H+ [cytosol] + Succinate [cytosol] | several | - | - | -
SUCCtpp: Succinate transport via diffusion, periplasmatic | Succinate [cytosol] ⇌ Succinate [periplasm] | several | - | - | -
SUCRtex: Sucrose diffusion extracellular to periplasm | Sucrose [extracellular space] ⇌ Sucrose [periplasm] | several | - | - | -
SUCptspp: sucrose transport via PEP:Pyr PTS, periplasmatic | Phosphoenolpyruvate [cytosol] + Sucrose [periplasm] → Pyruvate [cytosol] + Sucrose 6-phosphate [cytosol] | several | - | - | -
SULFACtex: sulfoacetate diffusion extracellular to periplasm | sulfoacetate [extracellular space] ⇌ sulfoacetate [periplasm] | several | - | - | -
SULFACabcpp: sulfoacetate transport via ABC system, periplasmatic | ATP [cytosol] + H2O [cytosol] + sulfoacetate [periplasm] → ADP [cytosol] + H+ [cytosol] + phosphate [cytosol] + sulfoacetate [cytosol] | several | - | - | -
TAURtex: Taurine diffusion extracellular to periplasm | Taurine [extracellular space] ⇌ Taurine [periplasm] | several | - | - | -
TAURabcpp: taurine transport via ABC system, periplasmatic | ATP [cytosol] + H2O [cytosol] + Taurine [periplasm] → ADP [cytosol] + H+ [cytosol] + phosphate [cytosol] + Taurine [cytosol] | several | 3.6.3.36 | - | -
THMtex: Thiamin diffusion extracellular to periplasm | Thiamin [extracellular space] ⇌ Thiamin [periplasm] | several | - | - | -
THMt3pp: Thiamine Transport in via Proton Antiport, periplasmatic | H+ [cytosol] + Thiamin [periplasm] ⇌ H+ [periplasm] + Thiamin [cytosol] | several | - | - | -
TREtex: Trehalose diffusion extracellular to periplasm | Trehalose [extracellular space] ⇌ Trehalose [periplasm] | several | - | - | -
TREptspp: trehalose transport via PEP:Pyr PTS, periplasmatic | Phosphoenolpyruvate [cytosol] + Trehalose [periplasm] → Pyruvate [cytosol] + alpha,alpha-Trehalose 6-phosphate [cytosol] | several | 2.7.1.69 | - | -
TRP_Ltex: L-tryptophan diffusion extracellular to periplasm | L-tryptophan [extracellular space] ⇌ L-tryptophan [periplasm] | several | - | - | -
TRPt2rpp: L-tryptophan reversible transport via proton symport, periplasmatic | H+ [periplasm] + L-tryptophan [periplasm] ⇌ H+ [cytosol] + L-tryptophan [cytosol] | several | - | - | -
TSULtex: thiosulfate(2-) diffusion extracellular to periplasm | thiosulfate(2-) [extracellular space] ⇌ thiosulfate(2-) [periplasm] | several | - | - | -
TSULabcpp: thiosulfate transport via ABC system, periplasmatic | ATP [cytosol] + H2O [cytosol] + thiosulfate(2-) [periplasm] → ADP [cytosol] + H+ [cytosol] + phosphate [cytosol] + thiosulfate(2-) [cytosol] | several | 3.6.3.25 | - | -
TTDCAtex: tetradecanoate (n-C14:0) diffusion extracellular to periplasm | tetradecanoate (n-C14:0) [extracellular space] ⇌ tetradecanoate (n-C14:0) [periplasm] | several | - | - | -
TTDCAt2pp: Tetradecanoate transport via proton symport, periplasmatic | H+ [periplasm] + tetradecanoate (n-C14:0) [periplasm] → H+ [cytosol] + tetradecanoate (n-C14:0) [cytosol] | several | - | - | -
TYR_Ltex: L-tyrosine diffusion extracellular to periplasm | L-tyrosine [extracellular space] ⇌ L-tyrosine [periplasm] | several | - | - | -
TYRt2rpp: L-tyrosine reversible transport via proton symport, periplasmatic | H+ [periplasm] + L-tyrosine [periplasm] ⇌ H+ [cytosol] + L-tyrosine [cytosol] | several | - | - | -
URAtex: uracil diffusion extracellular to periplasm | uracil [extracellular space] ⇌ uracil [periplasm] | several | - | - | -
URAt2pp: uracil transport in via proton symport, periplasmatic | H+ [periplasm] + uracil [periplasm] → H+ [cytosol] + uracil [cytosol] | several | - | - | -
VAL_Ltex: L-valine diffusion extracellular to periplasm | L-valine [extracellular space] ⇌ L-valine [periplasm] | several | - | - | -
VALt2rpp: L-valine reversible transport via proton symport, periplasmatic | H+ [periplasm] + L-valine [periplasm] ⇌ H+ [cytosol] + L-valine [cytosol] | several | - | - | -
XANtex: Xanthine diffusion extracellular to periplasm | Xanthine [extracellular space] ⇌ Xanthine [periplasm] | several | - | - | -
XANt2pp: xanthine transport in via proton symport, periplasmatic | H+ [periplasm] + Xanthine [periplasm] → H+ [cytosol] + Xanthine [cytosol] | several | - | - | -